Sphingolipid metabolism in Yersinia pestis (strain D106004)
Subsystem of Path2Models BMID000000140870, a genome-scale metabolic model of Yersinia pestis (strain D106004). It holds 5 reactions and 3 genes.
The model assigns no subsystems; reactions are grouped by the KEGG pathway of their KEGG reaction, so a group may be only a fragment of its pathway. Arrows are two-way because the pipeline did not curate directions.

1. Digalactosylceramide galactohydrolase, EC 3.2.1.22
   H2O + lactosyl-N-acylsphingosine ⇌ D-galactosyl-N-acylsphingosine + D-galactopyranose  (intracellular)
   Genes: YPD4_1409

2. R06099, EC 3.2.1.23
   H2O + lactosyl-N-acylsphingosine ⇌ beta-D-glucosyl-(1<->1)-ceramide + D-galactopyranose  (intracellular)
   Genes: YPD4_2082

3. UDP-glucose:N-acylsphingosine D-glucosyltransferase, EC 2.4.1.80
   H(+) + UDP + beta-D-glucosyl-(1<->1)-ceramide ⇌ N-acylsphingosine + UDP-D-glucose(2-)  (intracellular)
   Genes: YPD4_1747

4. D-Glucosyl-N-acylsphingosine glucohydrolase, EC 3.2.1.45, 3.2.1.62
   H2O + beta-D-glucosyl-(1<->1)-ceramide ⇌ N-acylsphingosine + D-glucopyranose  (intracellular)
   Genes: YPD4_1747

5. UDP-galactose:beta-D-glucosyl-(1<->1)-ceramide beta-1,4-galactosyltransferase, EC 2.4.1.274, 2.4.1.275
   H(+) + UDP + lactosyl-N-acylsphingosine ⇌ beta-D-glucosyl-(1<->1)-ceramide + UDP-alpha-D-galactose  (intracellular)
   Genes: YPD4_2082

Genes: YPD4_1409, YPD4_2082, YPD4_1747